Cardiolipin Biosynthesis CL(a-13:0/15:0/i-16:0/21:0) (SMP0311343)

Organism: Mus musculus
Category: Metabolite Pathway / Metabolic

Description:
Cardiolipin (CL) is an important component of the inner mitochondrial membrane where it constitutes about 20% of the total lipid composition. It is essential for the optimal function of numerous enzymes that are involved in mitochondrial energy metabolism (Wikipedia). Cardiolipin biosynthesis occurs mainly in the mitochondria, but there also exists an alternative synthesis route for CDP-diacylglycerol that takes place in the endoplasmic reticulum. This second route may supplement this pathway. All membrane-localized enzymes are coloured dark green in the image. First, dihydroxyacetone phosphate (or glycerone phosphate) from glycolysis is used by the cytosolic enzyme glycerol-3-phosphate dehydrogenase [NAD(+)] to synthesize sn-glycerol 3-phosphate. Second, the mitochondrial outer membrane enzyme glycerol-3-phosphate acyltransferase esterifies an acyl-group to the sn-1 position of sn-glycerol 3-phosphate to form 1-acyl-sn-glycerol 3-phosphate (lysophosphatidic acid or LPA). Third, the enzyme 1-acyl-sn-glycerol-3-phosphate acyltransferase converts LPA into phosphatidic acid (PA or 1,2-diacyl-sn-glycerol 3-phosphate) by esterifying an acyl-group to the sn-2 position of the glycerol backbone. PA is then transferred to the inner mitochondrial membrane to continue cardiolipin synthesis. Fourth, magnesium-dependent phosphatidate cytidylyltransferase catalyzes the conversion of PA into CDP-diacylglycerol. Fifth, CDP-diacylglycerol--glycerol-3-phosphate 3-phosphatidyltransferase synthesizes phosphatidylglycerophosphate (PGP). Sixth, phosphatidylglycerophosphatase and protein-tyrosine phosphatase dephosphorylates PGP to form phosphatidylglycerol (PG). Last, cardiolipin synthase catalyzes the synthesis of cardiolipin by transferring a phosphatidyl group from a second CDP-diacylglycerol to PG. It requires a divalent metal cation cofactor.

Reactions among these elements:
1. Dihydroxyacetone phosphate + NADH => Glycerol 3-phosphate + NAD; catalyst: Glycerol-3-phosphate dehydrogenase [NAD(+)], cytoplasmic (Gpd1)
2. Anteisotridecanoyl-CoA + Glycerol 3-phosphate => Coenzyme A + LysoPA(a-13:0/0:0); catalyst: Glycerol-3-phosphate acyltransferase

Proteins:
Glycerol-3-phosphate dehydrogenase [NAD(+)], cytoplasmic (Gpd1, P13707); Glycerol-3-phosphate dehydrogenase [NAD(+)], cytoplasmic (Gpd1, Q5DTS5); 1-Acyl-sn-glycerol-3-phosphate acyltransferase epsilon (Agpat5, Q9D1E8); 1-acyl-sn-glycerol-3-phosphate acyltransferase epsilon (Agpat5, Q8CGN6); Phosphatidate cytidylyltransferase 2 (Cds2, Q99L43); Phosphatidate cytidylyltransferase 2 (Cds2, Q6NSU1); CDP-diacylglycerol--glycerol-3-phosphate 3-phosphatidyltransferase, mitochondrial (Pgs1, Q8BHF7); CDP-diacylglycerol--glycerol-3-phosphate 3-phosphatidyltransferase, mitochondrial (Pgs1, Q8R4R7); Phosphatidylglycerophosphatase and protein-tyrosine phosphatase 1 (Ptpmt1, Q66GT5); Phosphatidylglycerophosphatase and protein-tyrosine phosphatase 1 (Ptpmt1, Q9D622); Glycerol-3-phosphate acyltransferase; Cardiolipin synthase

Genes in the diagram:
Gpam, Crls1

Metabolites:
Anteisotridecanoyl-CoA; Coenzyme A; Cytidine monophosphate; Cytidine triphosphate; Dihydroxyacetone phosphate; Glycerol 3-phosphate; Hydrogen Ion; LysoPA(a-13:0/0:0); NAD; NADH; Pentadecanoyl-CoA; PG(16:0/16:0); Phosphate; Pyrophosphate; Water

References:
PMID 3027100, PMID 3755721, PMID 3015943, PMID 1721057, PMID 16682971, PMID 16141072